One subsystem of AGORA2 Klebsiella pneumoniae subsp pneumoniae WGLW1, a genome-scale metabolic model of Klebsiella pneumoniae subsp pneumoniae WGLW1, version 2.01: 15 reactions and 27 genes.
Reactions are grouped by the subsystem they have in other AGORA2 strains.

1. Acetyl-CoA:acetoacetyl-CoA transferase, reversible, EC 2.8.3.8
   Acetoacetyl-CoA + Acetate ⇌ Acetoacetate + Acetyl-CoA  (cytoplasm)
   Genes: HMPREF1305_RS12670 and HMPREF1305_RS12670

2. (R)-3-Hydroxybutanoate:NAD+ oxidoreductase, EC 1.1.1.30
   (R)-3-hydroxybutyrate + Nicotinamide adenine dinucleotide ⇌ Acetoacetate + proton + Nicotinamide adenine dinucleotide - reduced  (cytoplasm)
   Genes: HMPREF1305_RS12165 or HMPREF1305_RS14450 or WP_002908202.1

3. acetoin dehydrogenase complex, EC 2.3.1.190
   (R)-Acetoin + Coenzyme A + Nicotinamide adenine dinucleotide ⇌ Acetaldehyde + Acetyl-CoA + proton + Nicotinamide adenine dinucleotide - reduced  (cytoplasm)
   Genes: HMPREF1305_RS05380 and HMPREF1305_RS05390 and HMPREF1305_RS05385 and unknown gene

4. Acetyl-CoA:butyrate-CoA transferase, reversible, EC 2.8.3.8
   Acetate + Butanoyl-CoA ⇌ Acetyl-CoA + Butyrate  (cytoplasm)
   Genes: HMPREF1305_RS12670 and HMPREF1305_RS12670

5. acetolactate decarboxylase, EC 4.1.1.5
   (S)-2-Acetolactate + proton → (R)-Acetoin + Carbon dioxide  (cytoplasm)
   Genes: WP_004175752.1 or HMPREF1305_RS14460

6. R R butanediol dehydrogenase, EC 1.1.1.4
   R R 2 3 Butanediol + Nicotinamide adenine dinucleotide ⇌ (R)-Acetoin + proton + Nicotinamide adenine dinucleotide - reduced  (cytoplasm)
   Genes: HMPREF1305_RS14470

7. Glutaconyl-1-CoA carboxy-lyase
   Glutaconoyl-CoA ⇌ crotonoyl-CoA(4-) + Carbon dioxide  (cytoplasm)
   Genes: WP_004174935.1

8. acyl-CoA dehydrogenase (butanoyl-CoA), EC 1.3.8.1
   crotonoyl-CoA(4-) + proton + Nicotinamide adenine dinucleotide - reduced ⇌ Butanoyl-CoA + Nicotinamide adenine dinucleotide  (cytoplasm)
   Genes: HMPREF1305_RS14725 or HMPREF1305_RS05205

9. acyl-CoA dehydrogenase (butanoyl-CoA)
   Butanoyl-CoA + Flavin adenine dinucleotide oxidized → crotonoyl-CoA(4-) + Flavin adenine dinucleotide reduced  (cytoplasm)
   Genes: WP_004177700.1 or HMPREF1305_RS05950 or WP_004177258.1 or HMPREF1305_RS05940

10. glutaryl-CoA dehydrogenase, EC 1.3.8.6
   Flavin adenine dinucleotide oxidized + glutaryl-CoA(5-) + proton → crotonoyl-CoA(4-) + Carbon dioxide + Flavin adenine dinucleotide reduced  (cytoplasm)

11. malate decarboxylating oxidoreductase (decarboxylating), EC 1.1.1.83
   D-Malate + Nicotinamide adenine dinucleotide → Carbon dioxide + Nicotinamide adenine dinucleotide - reduced + Pyruvate  (cytoplasm)
   Genes: HMPREF1305_RS09720 and HMPREF1305_RS09720

12. acetoacetyl-CoA reductase reversible
   Acetoacetyl-CoA + proton + Nicotinamide adenine dinucleotide phosphate - reduced → (S)-3-hydroxybutanoyl-CoA(4-) + Nicotinamide adenine dinucleotide phosphate  (cytoplasm)
   Genes: WP_004175757.1 or HMPREF1305_RS14440 or WP_000982270.1 or HMPREF1305_RS14440 or WP_004175757.1 or WP_000982270.1

13. (S)-3-Hydroxybutanoyl-coa[c] 3-epimerase, EC 5.1.2.3
   (S)-3-hydroxybutanoyl-CoA(4-) ⇌ (R)-3-hydroxybutanoyl-CoA(4-)  (cytoplasm)
   Genes: HMPREF1305_RS18285 or HMPREF1305_RS01665 or HMPREF1305_RS01665 or HMPREF1305_RS18285

14. succinate-semialdehyde dehydrogenase (NAD), reversible, EC 1.2.1.16, 1.2.1.24
   Water + Nicotinamide adenine dinucleotide + Succinic semialdehyde ⇌ 2 proton + Nicotinamide adenine dinucleotide - reduced + Succinate  (cytoplasm)
   Genes: HMPREF1305_RS12350 or HMPREF1305_RS03700 or WP_004177655.1

15. succinate-semialdehyde dehydrogenase (NADP), reversible, EC 1.2.1.16
   Water + Nicotinamide adenine dinucleotide phosphate + Succinic semialdehyde ⇌ 2 proton + Nicotinamide adenine dinucleotide phosphate - reduced + Succinate  (cytoplasm)
   Genes: HMPREF1305_RS05310

Genes: HMPREF1305_RS18285, HMPREF1305_RS01665, HMPREF1305_RS12670, WP_004175752.1, HMPREF1305_RS14460, HMPREF1305_RS14725, HMPREF1305_RS05205, WP_004177700.1, HMPREF1305_RS05950, WP_004177258.1, HMPREF1305_RS05940, HMPREF1305_RS05380, HMPREF1305_RS05390, HMPREF1305_RS05385, HMPREF1305_RS12165, HMPREF1305_RS14450, WP_002908202.1, HMPREF1305_RS14470, WP_004174935.1, HMPREF1305_RS09720, WP_004175757.1, HMPREF1305_RS14440, WP_000982270.1, HMPREF1305_RS12350, HMPREF1305_RS03700, WP_004177655.1, HMPREF1305_RS05310

Subsystem: Butanoate metabolism